One subsystem of SRR9219980.asm1 (Gibbons-Lab/2021_microbiome_course_data), a genome-scale metabolic model of an organism or community that the file does not name: 8 reactions and 4 genes.
The model file names no subsystems; reactions are grouped by the subsystem or pathway that their identifiers have in BiGG, VMH, KEGG or MetaCyc, so a group may be only a fragment of its pathway.

reaction | equation | compartment | EC | gene rule | PMID
3  nucleotidase  3  AMP | 3 AMP + H2O <=> Adenosine + Phosphate | cytosol | 3.1.3.6 | k141_246_36 | -
3  nucleotidase  3  UMP | 3 UMP + H2O <=> Phosphate + Uridine | cytosol | 3.1.3.6 | k141_246_36 | -
3  nucleotidase  3  cMP | 3 CMP + H2O <=> Cytidine + Phosphate | cytosol | 3.1.3.6 | k141_246_36 | -
3  nucleotidase  guanosine 3  phosphate | Guanosine 3 phosphate + H2O <=> Guanosine + Phosphate | cytosol | 3.1.3.6 | k141_246_36 | -
Deoxycytidine kinase | ATP + Deoxycytidine => ADP + DCMP + H+ | cytosol | 2.7.1.145, 2.7.1.213, 2.7.1.74 | k141_40_52 | -
Phosphoribosylformylglycinamidine synthase | ATP + N2-Formyl-N1-(5-phospho-D-ribosyl)glycinamide + L-Glutamine + H2O => ADP + 2-(Formamido)-N1-(5-phospho-D-ribosyl)acetamidine + L-Glutamate + 2 H+ + Phosphate | cytosol | 6.3.5.3 | k141_162_41 | -
Phosphoribosylaminoimidazole synthetase | ATP + 2-(Formamido)-N1-(5-phospho-D-ribosyl)acetamidine => ADP + 5-amino-1-(5-phospho-D-ribosyl)imidazole + H+ + Phosphate | cytosol | 6.3.3.1 | k141_162_45 | -
Uricase | 2 H2O + O2 + Urate => Allantoin + CO2 + Hydrogen peroxide | cytosol | 1.7.3.3 | - | -

Subsystem: Nucleotides and nucleic acids